438033.10 (emmamglass/ProbioticsAndWomensHealth): Lysine degradation
Organism: Ruminococcus gauvreauii
4 reactions and 3 genes.
The model file names no subsystems; reactions are grouped by the subsystem or pathway that their identifiers have in BiGG, VMH, KEGG or MetaCyc, so a group may be only a fragment of its pathway.
The model names genes by KEGG entries, such as dfi:AXF13_02450. These are probably homologs, not this organism's own genes.

1. 2,5-Diaminohexanoate:NAD+ oxidoreductase (deaminating), EC 1.4.1.12
   2,5-Diaminohexanoate + H2O + NAD <-> 2-Amino-5-oxohexanoate + NADH + NH3 + H+  (cytosol)
   Genes: dfi:AXF13_02450

2. 2,5-Diaminohexanoate:NADP+ oxidoreductase (deaminating), EC 1.4.1.12
   H2O + NADP + 2,5-Diaminohexanoate <-> NADPH + NH3 + H+ + 2-Amino-5-oxohexanoate  (cytosol)
   Genes: dfi:AXF13_02450

3. glutarate-semialdehyde:NAD+ oxidoreductase, EC 1.2.1.20
   5-Oxopentanoate + H2O + NAD <-> Glutarate + NADH + 2 H+  (cytosol)
   Genes: pnp:IJ22_14300

4. D-Lysine:2-oxocarboxylate aminotransferase, EC 2.6.1.21
   D-Lysine + 2-Oxo acid <-> 2-Oxo-6-aminocaproate + D-Amino acid  (cytosol)
   Genes: lsi:HN6_01394

Genes: dfi:AXF13_02450, pnp:IJ22_14300, lsi:HN6_01394